L-phenylalanine biosynthesis I in an organism or community that the file does not name
Subsystem of MAG9 (Sahak212/metabolic_models), a genome-scale metabolic model of an organism or community that the file does not name. It holds 3 reactions and 2 genes.

1. L-Tryptophan:2-oxoglutarate aminotransferase, EC 2.6.1.1, 2.6.1.57, 2.6.1.27
   2-Oxoglutarate + L-Tryptophan ⇌ L-Glutamate + Indolepyruvate  (cytosol)
   Genes: contig_201_pilon_pilon_842858_841803

2. L-Phenylalanine:2-oxoglutarate aminotransferase, EC 2.6.1.57
   2-Oxoglutarate + L-Phenylalanine ⇌ L-Glutamate + Phenylpyruvate  (cytosol)
   Genes: contig_201_pilon_pilon_538104_539264 or contig_201_pilon_pilon_842858_841803

3. 5-Hydroxy-L-tryptophan:2-oxoglutarate aminotransferase, EC 2.6.1.1, 2.6.1.57, 2.6.1.27
   2-Oxoglutarate + 5-Hydroxy-L-tryptophan ⇌ L-Glutamate + 5-Hydroxyindolepyruvate  (cytosol)
   Genes: contig_201_pilon_pilon_842858_841803

Genes: contig_201_pilon_pilon_842858_841803, contig_201_pilon_pilon_538104_539264